# Peptidoglycan biosynthesis - Bacillus amyloliquefaciens LL3
KEGG pathway bql00550
Organism: Bacillus amyloliquefaciens LL3 (Prokaryotes > Bacteria > Bacilli > Bacillus)
Projected from a reference pathway through KEGG orthologs, so not all of it need apply to this organism.
Class: Metabolism > Glycan biosynthesis and metabolism

[Reactions]
UDP-N-acetyl-alpha-D-glucosamine => UDP-N-acetyl-3-(1-carboxyvinyl)-D-glucosamine. Phosphoenolpyruvate + UDP-N-acetyl-alpha-D-glucosamine <=> UDP-N-acetyl-3-(1-carboxyvinyl)-D-glucosamine + Orthophosphate (R00660, EC 2.5.1.7). Catalysed by UDP-N-acetylglucosamine 1-carboxyvinyltransferase: murA (LL3_03823), murA (LL3_03858).
UDP-N-acetyl-3-(1-carboxyvinyl)-D-glucosamine => UDP-N-acetylmuramate. UDP-N-acetylmuramate + NAD+ <=> UDP-N-acetyl-3-(1-carboxyvinyl)-D-glucosamine + NADH + H+ (R03191, EC 1.3.1.98). Catalysed by UDP-N-acetylmuramate dehydrogenase: murB (LL3_01680).
UDP-N-acetylmuramate => UDP-N-acetylmuramoyl-L-alanine. ATP + UDP-N-acetylmuramate + L-Alanine <=> ADP + Orthophosphate + UDP-N-acetylmuramoyl-L-alanine (R03193, EC 6.3.2.8). Catalysed by UDP-N-acetylmuramate--alanine ligase: murC (LL3_03070).
UDP-N-acetylmuramoyl-L-alanine => UDP-N-acetylmuramoyl-L-alanyl-D-glutamate. ATP + UDP-N-acetylmuramoyl-L-alanine + D-Glutamate <=> ADP + Orthophosphate + UDP-N-acetylmuramoyl-L-alanyl-D-glutamate (R02783, EC 6.3.2.9). Catalysed by UDP-N-acetylmuramoylalanine--D-glutamate ligase: murD (LL3_01677).
UDP-N-acetylmuramoyl-L-alanyl-gamma-D-glutamyl-L-lysine + D-Alanyl-D-alanine => UDPMurNAc(oyl-L-Ala-D-gamma-Glu-L-Lys-D-Ala-D-Ala). ATP + UDP-N-acetylmuramoyl-L-alanyl-gamma-D-glutamyl-L-lysine + D-Alanyl-D-alanine <=> ADP + Orthophosphate + UDPMurNAc(oyl-L-Ala-D-gamma-Glu-L-Lys-D-Ala-D-Ala) (R04573, EC 6.3.2.10). Catalysed by UDP-N-acetylmuramoyl-tripeptide--D-alanyl-D-alanine ligase: murF (LL3_00456).
UDPMurNAc(oyl-L-Ala-D-gamma-Glu-L-Lys-D-Ala-D-Ala) + di-trans,poly-cis-Undecaprenyl phosphate => MurAc(oyl-L-Ala-D-gamma-Glu-L-Lys-D-Ala-D-Ala)-diphospho-undecaprenol. UDPMurNAc(oyl-L-Ala-D-gamma-Glu-L-Lys-D-Ala-D-Ala) + di-trans,poly-cis-Undecaprenyl phosphate <=> UMP + MurAc(oyl-L-Ala-D-gamma-Glu-L-Lys-D-Ala-D-Ala)-diphospho-undecaprenol (R05629, EC 2.7.8.13). Catalysed by phospho-N-acetylmuramoyl-pentapeptide-transferase: mraY (LL3_01676).
MurAc(oyl-L-Ala-D-gamma-Glu-L-Lys-D-Ala-D-Ala)-diphospho-undecaprenol => Undecaprenyl-diphospho-N-acetylmuramoyl-(N-acetylglucosamine)-L-alanyl-gamma-D-glutamyl-L-lysyl-D-alanyl-D-alanine. MurAc(oyl-L-Ala-D-gamma-Glu-L-Lys-D-Ala-D-Ala)-diphospho-undecaprenol + UDP-N-acetyl-alpha-D-glucosamine <=> Undecaprenyl-diphospho-N-acetylmuramoyl-(N-acetylglucosamine)-L-alanyl-gamma-D-glutamyl-L-lysyl-D-alanyl-D-alanine + UDP (R05662, EC 2.4.1.227). Catalysed by UDP-N-acetylglucosamine--N-acetylmuramyl-(pentapeptide) pyrophosphoryl-undecaprenol N-acetylglucosamine transferase: murG (LL3_01679).
UDP-N-acetylmuramoyl-L-alanyl-D-glutamate => UDP-N-acetylmuramoyl-L-alanyl-gamma-D-glutamyl-meso-2,6-diaminopimelate. ATP + UDP-N-acetylmuramoyl-L-alanyl-D-glutamate + meso-2,6-Diaminoheptanedioate <=> ADP + Orthophosphate + UDP-N-acetylmuramoyl-L-alanyl-gamma-D-glutamyl-meso-2,6-diaminopimelate (R02788, EC 6.3.2.13). Catalysed by UDP-N-acetylmuramoyl-L-alanyl-D-glutamate--2,6-diaminopimelate ligase: murE (LL3_01675).
UDP-N-acetylmuramoyl-L-alanyl-gamma-D-glutamyl-meso-2,6-diaminopimelate + D-Alanyl-D-alanine => UDP-N-acetylmuramoyl-L-alanyl-D-glutamyl-6-carboxy-L-lysyl-D-alanyl-D-alanine. ATP + UDP-N-acetylmuramoyl-L-alanyl-gamma-D-glutamyl-meso-2,6-diaminopimelate + D-Alanyl-D-alanine <=> ADP + Orthophosphate + UDP-N-acetylmuramoyl-L-alanyl-D-glutamyl-6-carboxy-L-lysyl-D-alanyl-D-alanine (R04617, EC 6.3.2.10). Catalysed by UDP-N-acetylmuramoyl-tripeptide--D-alanyl-D-alanine ligase: murF.
UDP-N-acetylmuramoyl-L-alanyl-D-glutamyl-6-carboxy-L-lysyl-D-alanyl-D-alanine + di-trans,poly-cis-Undecaprenyl phosphate => Undecaprenyl-diphospho-N-acetylmuramoyl-L-alanyl-D-glutamyl-meso-2,6-diaminopimeloyl-D-alanyl-D-alanine. UDP-N-acetylmuramoyl-L-alanyl-D-glutamyl-6-carboxy-L-lysyl-D-alanyl-D-alanine + di-trans,poly-cis-Undecaprenyl phosphate <=> UMP + Undecaprenyl-diphospho-N-acetylmuramoyl-L-alanyl-D-glutamyl-meso-2,6-diaminopimeloyl-D-alanyl-D-alanine (R05630, EC 2.7.8.13). Catalysed by phospho-N-acetylmuramoyl-pentapeptide-transferase: mraY.
Undecaprenyl-diphospho-N-acetylmuramoyl-L-alanyl-D-glutamyl-meso-2,6-diaminopimeloyl-D-alanyl-D-alanine => Undecaprenyl-diphospho-N-acetylmuramoyl-(N-acetylglucosamine)-L-alanyl-D-glutamyl-meso-2,6-diaminopimeloyl-D-alanyl-D-alanine. Undecaprenyl-diphospho-N-acetylmuramoyl-L-alanyl-D-glutamyl-meso-2,6-diaminopimeloyl-D-alanyl-D-alanine + UDP-N-acetyl-alpha-D-glucosamine <=> Undecaprenyl-diphospho-N-acetylmuramoyl-(N-acetylglucosamine)-L-alanyl-D-glutamyl-meso-2,6-diaminopimeloyl-D-alanyl-D-alanine + UDP (R05032, EC 2.4.1.227). Catalysed by UDP-N-acetylglucosamine--N-acetylmuramyl-(pentapeptide) pyrophosphoryl-undecaprenol N-acetylglucosamine transferase: murG.
UDP-N-acetyl-3-(1-carboxyvinyl)-D-glucosamine => UDP-N-acetylmuramate. UDP-N-acetylmuramate + NADP+ <=> UDP-N-acetyl-3-(1-carboxyvinyl)-D-glucosamine + NADPH + H+ (R03192, EC 1.3.1.98). Catalysed by UDP-N-acetylmuramate dehydrogenase: murB.
D-Alanine <=> D-Alanyl-D-alanine. ATP + 2 D-Alanine <=> ADP + Orthophosphate + D-Alanyl-D-alanine (R01150, EC 6.3.2.4). Catalysed by D-alanine-D-alanine ligase: ddl (LL3_00455).
di-trans,poly-cis-Undecaprenol => di-trans,poly-cis-Undecaprenyl phosphate. ATP + di-trans,poly-cis-Undecaprenol <=> ADP + di-trans,poly-cis-Undecaprenyl phosphate (R05626, EC 2.7.1.66). Catalysed by undecaprenol kinase: dgkA (LL3_02726).
trans,trans-Farnesyl diphosphate => di-trans,poly-cis-Undecaprenyl diphosphate. trans,trans-Farnesyl diphosphate + 8 Isopentenyl diphosphate <=> di-trans,poly-cis-Undecaprenyl diphosphate + 8 Diphosphate (R06447, EC 2.5.1.31). Catalysed by undecaprenyl diphosphate synthase: uppS (LL3_01813).
di-trans,poly-cis-Undecaprenyl diphosphate => di-trans,poly-cis-Undecaprenyl phosphate. di-trans,poly-cis-Undecaprenyl diphosphate + H2O <=> di-trans,poly-cis-Undecaprenyl phosphate + Orthophosphate (R05627, EC 3.6.1.27). Catalysed by undecaprenyl-diphosphatase: yubB (LL3_03181); undecaprenyl-diphosphatase: bcrC (LL3_03798).

[Other genes on the map]
ponA (LL3_02413): peptidoglycan glycosyltransferase (penicillin-binding proteins 1A and 1B) [K05366; EC 2.4.99.28, 3.4.16.4]
pbpF (LL3_01100): penicillin-binding protein 2C required for spore germination [K12555; EC 2.4.99.28, 3.4.16.4]
pbpD (LL3_03218): penicillin-binding protein 4 [K18770; EC 2.4.99.28, 3.4.16.4]
pbpG (LL3_03887): penicillin-binding protein 2d [K21464; EC 2.4.99.28, 3.4.16.4]
ftsW (LL3_01640): cell-division protein [K03588; EC 2.4.99.28]
spoV (LL3_01678): factor for spore cortex peptidoglycan synthesis (stage V sporulation) [K03588; EC 2.4.99.28]
LL3_03797: Cell division protein [K03588; EC 2.4.99.28]
rodA (LL3_03958): factor involved in extension of the lateral walls of the cell [K05837; EC 2.4.99.28]
pbpB (LL3_01673): penicillin-binding protein 2B [K08724]
spoV (LL3_01674): penicillin-binding protein [K08384]
pbpA (LL3_02696): transpeptidase (penicillin-binding protein 2A) [K21465]
pbpH (LL3_01501): penicillin-binding enzyme for formation of rod-shaped peptidoglycan cell wall [K21466]
dacA (LL3_00010): D-alanyl-D-alanine carboxypeptidase (penicillin-binding protein 5) [K07258; EC 3.4.16.4]
dacB (LL3_02503): D-alanyl-D-alanine carboxypeptidase (penicillin-binding protein 5*) [K07258; EC 3.4.16.4]
dacF (LL3_02532): D-alanyl-D-alanine carboxypeptidase (penicilin binding protein) [K07258; EC 3.4.16.4]
dacC (LL3_02030): D-alanyl-D-alanine carboxypeptidase [K07259; EC 3.4.16.4, 3.4.21.-]
ybbE (LL3_00170): putative protein precursor; beta-lactamase-like protein [K21469; EC 3.4.16.4]
yodJ (LL3_02140): D-alanyl-D-alanine carboxypeptidase lipoprotein [K07260; EC 3.4.17.14]
